Membrane bioenergetics in Lactobacillus frumenti DSM 13145
Subsystem of EMBL GEMs Lactobacillus frumenti DSM 13145, a genome-scale metabolic model of Lactobacillus frumenti DSM 13145. It holds 3 reactions and 4 genes.
The model file names no subsystems; reactions are grouped by the subsystem or pathway that their identifiers have in BiGG, VMH, KEGG or MetaCyc, so a group may be only a fragment of its pathway.

1. FMN reductase  NADPH dependent
   FMN + H+ + Nicotinamide adenine dinucleotide phosphate - reduced -> Nicotinamide adenine dinucleotide phosphate + Flavin mononucleotide reduced  (cytosol)
   Genes: WP_057749947.1

2. Menaquinol oxidase  71 protons
   2 H+ [cytosol] + 0.5 O2 [cytosol] + Menaquinol 7 [cytosol] -> H2O [cytosol] + 2 H+ [extracellular space] + Menaquinone 7 [cytosol]
   Genes: WP_057748015.1 and WP_057748018.1

3. NADH dehydrogenase  Menaquinone 7  no proton
   H+ + Nicotinamide adenine dinucleotide - reduced + Menaquinone 7 -> Nicotinamide adenine dinucleotide + Menaquinol 7  (cytosol)
   Genes: WP_057748006.1

Genes: WP_057748015.1, WP_057748018.1, WP_057749947.1, WP_057748006.1